Biosynthesis of siderophore group nonribosomal peptides in Ramlibacter tataouinensis (strain ATCC BAA-407 / DSM 14655 / LMG 21543 / TTB310)
Subsystem of Path2Models BMID000000141592, a genome-scale metabolic model of Ramlibacter tataouinensis (strain ATCC BAA-407 / DSM 14655 / LMG 21543 / TTB310). It holds 3 reactions and 3 genes.
The model assigns no subsystems; reactions are grouped by the KEGG pathway of their KEGG reaction, so a group may be only a fragment of its pathway. Arrows are two-way because the pipeline did not curate directions.

1. 2,3-dihydro-2,3-dihydroxybenzoate:NAD+ oxidoreductase, EC 1.3.1.28
   H(+) + NADH(2-) + 2,3-dihydroxybenzoate <-> 2,3-dihydroxy-2,3-dihydrobenzoate + NAD(+)  (intracellular)
   Genes: MetaCyc_GHCU_2819_MONOMER
   KEGG R01505

2. Isochorismate pyruvate-hydrolase, EC 3.3.2.1
   H2O + isochorismate(2-) <-> 2,3-dihydroxy-2,3-dihydrobenzoate + pyruvate  (intracellular)
   Genes: MetaCyc_GHCU_226_MONOMER
   KEGG R03037

3. chorismate hydroxymutase, EC 5.4.4.2, 5.4.99.6
   chorismate(2-) <-> isochorismate(2-)  (intracellular)
   Genes: MetaCyc_GHCU_3684_MONOMER
   KEGG R01717

Genes: MetaCyc_GHCU_2819_MONOMER, MetaCyc_GHCU_3684_MONOMER, MetaCyc_GHCU_226_MONOMER